One subsystem of GCF_022693425.1 (pascalaldo/bigg_models_data), a genome-scale metabolic model of an organism or community that the file does not name: 5 reactions and 4 genes.
The model file names no subsystems; reactions are grouped by the subsystem or pathway that their identifiers have in BiGG, VMH, KEGG or MetaCyc, so a group may be only a fragment of its pathway.

1. 1,3-propanediol dehydrogenase, EC 1.1.1.202
   3-Hydroxypropanal + H+ + Nicotinamide adenine dinucleotide - reduced <=> 1,3-Propanediol + Nicotinamide adenine dinucleotide  (cytosol)
   Genes: CLOINNGCF_022693425_10930
   Rhea 23188, 23189; KEGG R03119; MetaNetX MNXR94691

2. Inositol 2-dehydrogenase, EC 1.1.1.18
   Myo-Inositol + Nicotinamide adenine dinucleotide => 2-Inosose + H+ + Nicotinamide adenine dinucleotide - reduced  (cytosol)
   Genes: CLOINNGCF_022693425_08495
   Rhea 16949, 16950; KEGG R01183; MetaNetX MNXR100842

3. 3-oxoacid CoA-transferase (Succinyl-CoA: acetoacetate), EC 2.8.3.5
   Acetoacetate + Succinyl-CoA <=> Acetoacetyl-CoA + Succinate  (cytosol)
   Rhea 25480, 25481; KEGG R00410; MetaNetX MNXR102148

4. Fumarate reductase / succinate dehydrogenase (irreversible) (periplasmic, membrane potential dissipating)
   2 H+ [periplasm] + Menaquinone 8 [cytosol] + Succinate [cytosol] => Fumarate [cytosol] + 2 H+ [cytosol] + Menaquinol 8 [cytosol]
   Genes: CLOINNGCF_022693425_09040
   MetaNetX MNXR99638

5. Pyruvate,phosphate dikinase., EC 2.7.9.1
   ATP + Phosphate + Pyruvate => AMP + H+ + Phosphoenolpyruvate + Diphosphate  (cytosol)
   Genes: CLOINNGCF_022693425_15735
   Rhea 10756, 10757; KEGG R00206; MetaNetX MNXR103107

Genes: CLOINNGCF_022693425_10930, CLOINNGCF_022693425_09040, CLOINNGCF_022693425_08495, CLOINNGCF_022693425_15735

Subsystem: Central Metabolism